Nucleotide metabolism - Burkholderia mallei SAVP1
KEGG pathway bmv01232
Organism: Burkholderia mallei SAVP1 (Prokaryotes > Bacteria > Betaproteobacteria > Burkholderia)
Genes are placed on KEGG's reference pathway by orthology. The organism may not use every step.
Class: Pathway map

[Deoxyribonucleotide biosynthesis, ADP/GDP/CDP/UDP => dATP/dGTP/dCTP/dUTP (module M00053, complete in this genome)]
Step 1: ADP => dADP. dADP + Thioredoxin disulfide + H2O <=> Thioredoxin + ADP (R02017, EC 1.17.4.1). Catalysed by ribonucleoside-diphosphate reductase alpha chain: BMASAVP1_1051, nrdA (BMASAVP1_A0431); ribonucleoside-diphosphate reductase beta chain: nrdB (BMASAVP1_A0430).
Step 2: dADP <=> dATP. ATP + dADP <=> ADP + dATP (R01137, EC 2.7.4.6). Catalysed by nucleoside-diphosphate kinase: ndk (BMASAVP1_A1838).
Step 3: New starting compound: GDP => dGDP. dGDP + Thioredoxin disulfide + H2O <=> GDP + Thioredoxin (R02019, EC 1.17.4.1). Catalysed by ribonucleoside-diphosphate reductase alpha chain: BMASAVP1_1051, nrdA; ribonucleoside-diphosphate reductase beta chain: nrdB.
Step 4: dGDP <=> dGTP. ATP + dGDP <=> ADP + dGTP (R01857, EC 2.7.4.6). Catalysed by nucleoside-diphosphate kinase: ndk.
Step 5: New starting compound: CDP => dCDP. dCDP + Thioredoxin disulfide + H2O <=> Thioredoxin + CDP (R02024, EC 1.17.4.1). Catalysed by ribonucleoside-diphosphate reductase alpha chain: BMASAVP1_1051, nrdA; ribonucleoside-diphosphate reductase beta chain: nrdB.
Step 6: dCDP <=> dCTP. ATP + dCDP <=> ADP + dCTP (R02326, EC 2.7.4.6). Catalysed by nucleoside-diphosphate kinase: ndk.
Step 7: New starting compound: UDP <=> dUDP. dUDP + Thioredoxin disulfide + H2O <=> Thioredoxin + UDP (R02018, EC 1.17.4.1). Catalysed by ribonucleoside-diphosphate reductase alpha chain: BMASAVP1_1051, nrdA; ribonucleoside-diphosphate reductase beta chain: nrdB.
Step 8: dUDP <=> dUTP. ATP + dUDP <=> ADP + dUTP (R02331, EC 2.7.4.6). Catalysed by nucleoside-diphosphate kinase: ndk.

[Pyrimidine deoxyribonucleotide biosynthesis, UDP => dTTP (module M00938, complete in this genome)]
Step 1: UDP <=> dUDP. Reaction R02018 (BMASAVP1_1051, nrdA, nrdB), as in step 7 of module M00053.
Step 2: dUDP <=> dUTP. Reaction R02331 (ndk), as in step 8 of module M00053.
Step 3: dUTP => dUMP. dUTP + H2O <=> dUMP + Diphosphate (R02100, EC 3.6.1.23). Catalysed by dUTP diphosphatase: dut (BMASAVP1_A2661).
Step 4: dUMP => dTMP. dUMP + 5,10-Methylenetetrahydrofolate <=> Dihydrofolate + dTMP (R02101, EC 2.1.1.45). Catalysed by thymidylate synthase: thyA (BMASAVP1_A2523).
Step 5: dTMP => dTDP. ATP + dTMP <=> ADP + dTDP (R02094, EC 2.7.4.9). Catalysed by dTMP kinase: tmk (BMASAVP1_A1916).
Step 6: dTDP <=> dTTP. ATP + dTDP <=> ADP + dTTP (R02093, EC 2.7.4.6). Catalysed by nucleoside-diphosphate kinase: ndk.

[Guanine ribonucleotide biosynthesis, IMP => GDP,GTP (module M00050, complete in this genome)]
Step 1: IMP => Xanthosine 5'-phosphate. IMP + NAD+ + H2O <=> Xanthosine 5'-phosphate + NADH + H+ (R01130, EC 1.1.1.205). Catalysed by IMP dehydrogenase: guaB (BMASAVP1_A2024).
Step 2: Xanthosine 5'-phosphate => GMP. ATP + Xanthosine 5'-phosphate + Ammonia <=> AMP + Diphosphate + GMP (R01230, EC 6.3.5.2). Catalysed by GMP synthase (glutamine-hydrolysing): guaA (BMASAVP1_A2021), BMASAVP1_A3391. Alternatively: ATP + Xanthosine 5'-phosphate + L-Glutamine + H2O <=> AMP + Diphosphate + GMP + L-Glutamate (R01231, EC 6.3.5.2). Catalysed by GMP synthase (glutamine-hydrolysing): guaA, BMASAVP1_A3391.
Step 3: GMP <=> GDP. ATP + GMP <=> ADP + GDP (R00332, EC 2.7.4.8). Catalysed by guanylate kinase: gmk (BMASAVP1_A0815).
Step 4: GDP <=> GTP. ATP + GDP <=> ADP + GTP (R00330, EC 2.7.4.6). Catalysed by nucleoside-diphosphate kinase: ndk.

[Pyrimidine ribonucleotide biosynthesis, UMP => UDP/UTP,CDP/CTP (module M00052, complete in this genome)]
Step 1: UMP <=> UDP. ATP + UMP <=> ADP + UDP (R00158, EC 2.7.4.22). Catalysed by uridylate kinase: pyrH (BMASAVP1_A2054).
Step 2: UDP <=> UTP. ATP + UDP <=> ADP + UTP (R00156, EC 2.7.4.6). Catalysed by nucleoside-diphosphate kinase: ndk.
Step 3: UTP => CTP. ATP + UTP + Ammonia <=> ADP + Orthophosphate + CTP (R00571, EC 6.3.4.2). Catalysed by CTP synthase: pyrG (BMASAVP1_A2195). Alternatively: ATP + UTP + L-Glutamine + H2O <=> ADP + Orthophosphate + CTP + L-Glutamate (R00573, EC 6.3.4.2). Catalysed by CTP synthase: pyrG.
Step 4: CTP <=> CDP. ATP + CDP <=> ADP + CTP (R00570, EC 2.7.4.6). Catalysed by nucleoside-diphosphate kinase: ndk.

[Adenine ribonucleotide degradation, AMP => Urate (module M00958, complete in this genome)]
Step 1: AMP => IMP. Reaction R00181. No gene is listed for this step.
Step 2: IMP => Inosine. IMP + H2O <=> Inosine + Orthophosphate (R01126, EC 3.1.3.5). Catalysed by 5'/3'-nucleotidase: surE (BMASAVP1_A1847).
Step 3: From the substrate of step 1: AMP => Adenosine. AMP + H2O <=> Adenosine + Orthophosphate (R00183, EC 3.1.3.5). Catalysed by 5'/3'-nucleotidase: surE.
Step 4: Adenosine => Inosine. Adenosine + H2O <=> Inosine + Ammonia (R01560, EC 3.5.4.4). Catalysed by purine-nucleoside/S-methyl-5'-thioadenosine phosphorylase / adenosine deaminase: BMASAVP1_A1812.
Step 5: Inosine <=> Hypoxanthine. Inosine + Orthophosphate <=> Hypoxanthine + alpha-D-Ribose 1-phosphate (R01863, EC 2.4.2.1). Catalysed by purine-nucleoside/S-methyl-5'-thioadenosine phosphorylase / adenosine deaminase: BMASAVP1_A1812.
Step 6: Hypoxanthine => Xanthine. Hypoxanthine + NAD+ + H2O <=> Xanthine + NADH + H+ (R01768, EC 1.17.1.4). Catalysed by xanthine dehydrogenase small subunit: BMASAVP1_A0871; xanthine dehydrogenase large subunit: BMASAVP1_A0872.
Step 7: Xanthine => Urate. Xanthine + NAD+ + H2O <=> Urate + NADH + H+ (R02103, EC 1.17.1.4). Catalysed by xanthine dehydrogenase small subunit: BMASAVP1_A0871; xanthine dehydrogenase large subunit: BMASAVP1_A0872.

[Adenine ribonucleotide biosynthesis, IMP => ADP,ATP (module M00049, complete in this genome)]
Step 1: IMP => N6-(1,2-Dicarboxyethyl)-AMP. GTP + IMP + L-Aspartate <=> GDP + Orthophosphate + N6-(1,2-Dicarboxyethyl)-AMP (R01135, EC 6.3.4.4). Catalysed by adenylosuccinate synthase: purA (BMASAVP1_A1823).
Step 2: N6-(1,2-Dicarboxyethyl)-AMP => AMP. N6-(1,2-Dicarboxyethyl)-AMP <=> Fumarate + AMP (R01083, EC 4.3.2.2). Catalysed by adenylosuccinate lyase: purB (BMASAVP1_A0358).
Step 3: AMP <=> ADP. ATP + AMP <=> 2 ADP (R00127, EC 2.7.4.3). Catalysed by adenylate kinase: adk (BMASAVP1_A0572).
Step 4: ADP <=> ATP. ATP + NDP <=> ADP + Nucleoside triphosphate (R00331, EC 2.7.4.6). Catalysed by nucleoside-diphosphate kinase: ndk.

[Guanine ribonucleotide degradation, GMP => Urate (module M00959, complete in this genome)]
Step 1: GMP => Guanosine. GMP + H2O <=> Guanosine + Orthophosphate (R01227, EC 3.1.3.5). Catalysed by 5'/3'-nucleotidase: surE.
Step 2: Guanosine <=> Guanine. Guanosine + Orthophosphate <=> Guanine + alpha-D-Ribose 1-phosphate (R02147, EC 2.4.2.1). Catalysed by purine-nucleoside/S-methyl-5'-thioadenosine phosphorylase / adenosine deaminase: BMASAVP1_A1812.
Step 3: Guanine => Xanthine. Guanine + H2O <=> Xanthine + Ammonia (R01676, EC 3.5.4.3). Catalysed by guanine deaminase: guaD (BMASAVP1_A2609).
Step 4: Xanthine => Urate. Reaction R02103 (BMASAVP1_A0871, BMASAVP1_A0872), as in step 7 of module M00958.

[Further reactions]
* AMP => Adenine. AMP + H2O <=> Adenine + D-Ribose 5-phosphate (R00182, EC 3.2.2.4). Catalysed by AMP nucleosidase: amn (BMASAVP1_1489).
* Adenine <=> AMP. AMP + Diphosphate <=> Adenine + 5-Phospho-alpha-D-ribose 1-diphosphate (R00190, EC 2.4.2.7). Catalysed by adenine phosphoribosyltransferase: BMASAVP1_A0069.
* Adenine => Hypoxanthine. Adenine + H2O <=> Hypoxanthine + Ammonia (R01244, EC 3.5.4.2). Catalysed by adenine deaminase: add (BMASAVP1_A2607).
* Hypoxanthine => IMP. IMP + Diphosphate <=> Hypoxanthine + 5-Phospho-alpha-D-ribose 1-diphosphate (R01132, EC 2.4.2.8). Catalysed by hypoxanthine phosphoribosyltransferase: BMASAVP1_A0437.
* dGTP => Deoxyguanosine. dGTP + H2O <=> Deoxyguanosine + Triphosphate (R01856, EC 3.1.5.1). Catalysed by dGTPase: BMASAVP1_A3208.
* dGMP => Deoxyguanosine. dGMP + H2O <=> Deoxyguanosine + Orthophosphate (R01968, EC 3.1.3.5). Catalysed by 5'/3'-nucleotidase: surE.
* Guanine => GMP. GMP + Diphosphate <=> Guanine + 5-Phospho-alpha-D-ribose 1-diphosphate (R01229, EC 2.4.2.8). Catalysed by hypoxanthine phosphoribosyltransferase: BMASAVP1_A0437.
* dGMP <=> dGDP. ATP + dGMP <=> ADP + dGDP (R02090, EC 2.7.4.8). Catalysed by guanylate kinase: gmk.
* Uracil => UMP. UMP + Diphosphate <=> Uracil + 5-Phospho-alpha-D-ribose 1-diphosphate (R00966, EC 2.4.2.9). Catalysed by uracil phosphoribosyltransferase: upp (BMASAVP1_A1077); pyrimidine operon attenuation protein / uracil phosphoribosyltransferase: pyrR (BMASAVP1_A0918).
* UMP => Uridine. UMP + H2O <=> Uridine + Orthophosphate (R00963, EC 3.1.3.5). Catalysed by 5'/3'-nucleotidase: surE.
* CMP => Cytidine. CMP + H2O <=> Cytidine + Orthophosphate (R00511, EC 3.1.3.5). Catalysed by 5'/3'-nucleotidase: surE.
* CMP <=> CDP. ATP + CMP <=> ADP + CDP (R00512, EC 2.7.4.25). Catalysed by CMP/dCMP kinase: cmk (BMASAVP1_A2573).
* Cytidine => Uridine. Cytidine + H2O <=> Uridine + Ammonia (R01878, EC 3.5.4.5). Catalysed by cytidine deaminase: cdd (BMASAVP1_1279).
* dUMP => dUDP. ATP + dUMP <=> ADP + dUDP (R02098, EC 2.7.4.9). Catalysed by dTMP kinase: tmk.
* dUMP => Deoxyuridine. dUMP + H2O <=> Deoxyuridine + Orthophosphate (R02102, EC 3.1.3.5). Catalysed by 5'/3'-nucleotidase: surE.
* dCMP => Deoxycytidine. dCMP + H2O <=> Deoxycytidine + Orthophosphate (R01664, EC 3.1.3.5). Catalysed by 5'/3'-nucleotidase: surE.
* dCMP <=> dCDP. ATP + dCMP <=> ADP + dCDP (R01665, EC 2.7.4.25). Catalysed by CMP/dCMP kinase: cmk.
* Deoxycytidine => Deoxyuridine. Deoxycytidine + H2O <=> Deoxyuridine + Ammonia (R02485, EC 3.5.4.5). Catalysed by cytidine deaminase: cdd.
* dCTP => dUTP. dCTP + H2O <=> dUTP + Ammonia (R02325, EC 3.5.4.13). Catalysed by dCTP deaminase: dcd (BMASAVP1_A2299).
* dTMP => Thymidine. dTMP + H2O <=> Thymidine + Orthophosphate (R01569, EC 3.1.3.5). Catalysed by 5'/3'-nucleotidase: surE.
* Thymidine <=> Thymine. Thymidine + Orthophosphate <=> Thymine + 2-Deoxy-D-ribose 1-phosphate (R01570, EC 2.4.2.4). Catalysed by thymidine phosphorylase: deoA (BMASAVP1_1276).
* dTTP => dTMP. dTTP + H2O <=> dTMP + Diphosphate (R11323, EC 3.6.1.-). Catalysed by nucleoside triphosphate pyrophosphatase: maf (BMASAVP1_A1069).
* Adenosine <=> AMP. ATP + Adenosine <=> ADP + AMP (R00185, EC 2.7.1.20). Catalysed by adenosine kinase: BMASAVP1_A0427.
* Adenosine <=> Adenine. Adenosine + Orthophosphate <=> Adenine + alpha-D-Ribose 1-phosphate (R01561, EC 2.4.2.1). Catalysed by purine-nucleoside/S-methyl-5'-thioadenosine phosphorylase / adenosine deaminase: BMASAVP1_A1812.
* Xanthine => Xanthosine 5'-phosphate. Xanthosine 5'-phosphate + Diphosphate <=> Xanthine + 5-Phospho-alpha-D-ribose 1-diphosphate (R02142, EC 2.4.2.8). Catalysed by hypoxanthine phosphoribosyltransferase: BMASAVP1_A0437.
* Xanthosine 5'-phosphate => Xanthosine. Xanthosine 5'-phosphate + H2O <=> Xanthosine + Orthophosphate (R02719, EC 3.1.3.5). Catalysed by 5'/3'-nucleotidase: surE.
* ATP => dATP. ATP + Formate <=> dATP + CO2 + H2O (R11634, EC 1.1.98.6). Catalysed by ribonucleoside-triphosphate reductase (formate): nrdD (BMASAVP1_A2383).
* GTP => dGTP. GTP + Formate <=> dGTP + CO2 + H2O (R11633, EC 1.1.98.6). Catalysed by ribonucleoside-triphosphate reductase (formate): nrdD.
* UTP => UMP. UTP + H2O <=> UMP + Diphosphate (R00662, EC 3.6.1.-). Catalysed by nucleoside triphosphate pyrophosphatase: maf.
* UTP => dUTP. UTP + Formate <=> dUTP + CO2 + H2O (R11635, EC 1.1.98.6). Catalysed by ribonucleoside-triphosphate reductase (formate): nrdD.
* CTP => CMP. CTP + H2O <=> CMP + Diphosphate (R00515, EC 3.6.1.-). Catalysed by nucleoside triphosphate pyrophosphatase: maf.
* CTP => dCTP. CTP + Formate <=> dCTP + CO2 + H2O (R11636, EC 1.1.98.6). Catalysed by ribonucleoside-triphosphate reductase (formate): nrdD.
* XTP => Xanthosine 5'-phosphate. XTP + H2O <=> Xanthosine 5'-phosphate + Diphosphate (R02720, EC 3.6.1.66). Catalysed by XTP/dITP diphosphohydrolase: BMASAVP1_A0812.
* dIDP <=> dITP. ATP + dIDP <=> ADP + dITP (R03530, EC 2.7.4.6). Catalysed by nucleoside-diphosphate kinase: ndk.
* dITP => 2'-Deoxyinosine 5'-phosphate. dITP + H2O <=> 2'-Deoxyinosine 5'-phosphate + Diphosphate (R03531, EC 3.6.1.66). Catalysed by XTP/dITP diphosphohydrolase: BMASAVP1_A0812.
* 2'-Deoxyinosine 5'-phosphate => Deoxyinosine. 2'-Deoxyinosine 5'-phosphate + H2O <=> Deoxyinosine + Orthophosphate (R12958, EC 3.1.3.5). Catalysed by 5'/3'-nucleotidase: surE.
* IDP <=> ITP. ATP + IDP <=> ADP + ITP (R00722, EC 2.7.4.6). Catalysed by nucleoside-diphosphate kinase: ndk.
* dAMP <=> dADP. ATP + dAMP <=> ADP + dADP (R01547, EC 2.7.4.3). Catalysed by adenylate kinase: adk.
* dAMP => Deoxyadenosine. dAMP + H2O <=> Deoxyadenosine + Orthophosphate (R02088, EC 3.1.3.5). Catalysed by 5'/3'-nucleotidase: surE.

[Modules complete in this genome]
* Adenine ribonucleotide biosynthesis, IMP => ADP,ATP (M00049)
* Guanine ribonucleotide biosynthesis, IMP => GDP,GTP (M00050)
* Pyrimidine ribonucleotide biosynthesis, UMP => UDP/UTP,CDP/CTP (M00052)
* Deoxyribonucleotide biosynthesis, ADP/GDP/CDP/UDP => dATP/dGTP/dCTP/dUTP (M00053)
* Pyrimidine deoxyribonucleotide biosynthesis, UDP => dTTP (M00938)
* Guanine ribonucleotide degradation, GMP => Urate (M00959)
* Adenine ribonucleotide degradation, AMP => Urate (M00958)
